A KEGG organism pathway
Organism: Helicobacter pylori oki112 (Prokaryotes > Bacteria > Campylobacterota > Helicobacter)
Projected from a reference pathway through KEGG orthologs, so not all of it need apply to this organism.

Reaction sequence 1
Step 1: 5-(2-Hydroxyethyl)-4-methylthiazole => 4-Methyl-5-(2-phosphooxyethyl)thiazole. ATP + 5-(2-Hydroxyethyl)-4-methylthiazole <=> ADP + 4-Methyl-5-(2-phosphooxyethyl)thiazole (R04448, EC 2.7.1.50). Catalysed by hydroxyethylthiazole kinase: HPOKI112_02790.
Step 2: New starting compound: 4-Amino-5-hydroxymethyl-2-methylpyrimidine => 4-Amino-2-methyl-5-(phosphooxymethyl)pyrimidine. ATP + 4-Amino-5-hydroxymethyl-2-methylpyrimidine <=> ADP + 4-Amino-2-methyl-5-(phosphooxymethyl)pyrimidine (R03471, EC 2.7.1.49). Catalysed by hydroxymethylpyrimidine/phosphomethylpyrimidine kinase: HPOKI112_02795.
Step 3: 4-Amino-2-methyl-5-(phosphooxymethyl)pyrimidine => 4-Amino-5-hydroxymethyl-2-methylpyrimidine diphosphate. ATP + 4-Amino-2-methyl-5-(phosphooxymethyl)pyrimidine <=> ADP + 4-Amino-5-hydroxymethyl-2-methylpyrimidine diphosphate (R04509, EC 2.7.4.7). Catalysed by hydroxymethylpyrimidine/phosphomethylpyrimidine kinase: HPOKI112_02795.
Step 4: 4-Amino-5-hydroxymethyl-2-methylpyrimidine diphosphate + 4-Methyl-5-(2-phosphooxyethyl)thiazole => Thiamin monophosphate. 4-Amino-5-hydroxymethyl-2-methylpyrimidine diphosphate + 4-Methyl-5-(2-phosphooxyethyl)thiazole <=> Diphosphate + Thiamin monophosphate (R03223, EC 2.5.1.3). Catalysed by thiamine-phosphate pyrophosphorylase: HPOKI112_02800.

Further reactions
  4-Amino-5-hydroxymethyl-2-methylpyrimidine diphosphate + 2-(2-Carboxy-4-methylthiazol-5-yl)ethyl phosphate => Thiamin monophosphate. 4-Amino-5-hydroxymethyl-2-methylpyrimidine diphosphate + 2-(2-Carboxy-4-methylthiazol-5-yl)ethyl phosphate <=> Thiamin monophosphate + Diphosphate + CO2 (R10712, EC 2.5.1.3). Catalysed by thiamine-phosphate pyrophosphorylase: HPOKI112_02800.
  Thiamine => Thiamin diphosphate. ATP + Thiamine <=> AMP + Thiamin diphosphate (R00619, EC 2.7.6.2). Catalysed by thiamine pyrophosphokinase: HPOKI112_06850.
  Thiamin diphosphate => Thiamin triphosphate. Thiamin diphosphate + ADP <=> Thiamin triphosphate + AMP (R11319, EC 2.7.4.3). Catalysed by adenylate kinase: HPOKI112_03960.
  Thiamine => 4-Amino-5-hydroxymethyl-2-methylpyrimidine + 5-(2-Hydroxyethyl)-4-methylthiazole. Thiamine + H2O <=> 4-Amino-5-hydroxymethyl-2-methylpyrimidine + 5-(2-Hydroxyethyl)-4-methylthiazole + H+ (R02133, EC 3.5.99.2). Catalysed by thiaminase (transcriptional activator TenA): HPOKI112_06830.
  4-Amino-5-aminomethyl-2-methylpyrimidine => 4-Amino-5-hydroxymethyl-2-methylpyrimidine. 4-Amino-5-aminomethyl-2-methylpyrimidine + H2O <=> 4-Amino-5-hydroxymethyl-2-methylpyrimidine + Ammonia (R09993, EC 3.5.99.2). Catalysed by thiaminase (transcriptional activator TenA): HPOKI112_06830.
  D-Glyceraldehyde 3-phosphate + Pyruvate => 1-Deoxy-D-xylulose 5-phosphate. Pyruvate + D-Glyceraldehyde 3-phosphate <=> 1-Deoxy-D-xylulose 5-phosphate + CO2 (R05636, EC 2.2.1.7). Catalysed by 1-deoxy-D-xylulose-5-phosphate synthase: HPOKI112_02035.
  [Enzyme]-cysteine + L-Cysteine => [Enzyme]-S-sulfanylcysteine. [Enzyme]-cysteine + L-Cysteine <=> [Enzyme]-S-sulfanylcysteine + L-Alanine (R07460, EC 2.8.1.7). Catalysed by cysteine desulfurase: HPOKI112_01400.

Name of this pathway: Thiamine metabolism - Helicobacter pylori oki112
KEGG pathway hpyc00730
Class: Metabolism > Metabolism of cofactors and vitamins

Modules complete in this genome
  Thiamine salvage pathway, HMP/HET => TMP (M00899)
